Pentose and glucuronate interconversions in Saccharomyces cerevisiae S288C
Subsystem of The Consensus Genome-Scale Metabolic Model of Yeast (sys-bio/temp-biomodels), a genome-scale metabolic model of Saccharomyces cerevisiae S288C. It holds 8 reactions and 5 genes.
The model file names no subsystems; reactions are grouped by the subsystem or pathway that their identifiers have in BiGG, VMH, KEGG or MetaCyc, so a group may be only a fragment of its pathway.

- H+ + L-arabinose + NADPH → L-arabinitol + NADP(+) in the cytoplasm. arabinose reductase (EC 1.1.1.-, 1.1.1.21), encoded by GRE3.
- L-arabinitol + NAD → H+ + NADH + L-xylulose in the cytoplasm. L-arabinitol:NAD+ 4-oxidoreductase (L-xylulose-forming) (EC 1.1.1.12), no gene assigned. NOTES: added after the Biolog update (PR #149); rhea:16381;D-arabinose_C Source | MetaNetX ID curated (PR #220)
- H+ + NADPH + L-xylulose ⇌ NADP(+) + xylitol in the cytoplasm. Xylitol:NADP+ 4-oxidoreductase (L-xylulose-forming) (EC 1.1.1.10), no gene assigned. NOTES: added after the Biolog update (PR #149); rhea:17025;D-arabinose_C Source
- NAD + xylitol → D-xylulose + H+ + NADH in the cytoplasm. xylitol dehydrogenase (D-xyulose-forming) (EC 1.1.1.9), encoded by XYL2.
- ATP + D-xylulose → ADP + D-xylulose 5-phosphate + H+ in the cytoplasm. xylulokinase (EC 2.7.1.17), encoded by XKS1.
- D-glucose 1-phosphate + H+ + UTP ⇌ diphosphate + UDP-D-glucose in the cytoplasm. UTP-glucose-1-phosphate uridylyltransferase (EC 2.7.7.9), encoded by YHL012W or UGP1. NOTES: MetaNetX ID curated (PR #220)
- D-xylose + H+ + NADPH → NADP(+) + xylitol in the cytoplasm. xylose reductase (EC 1.1.1.-, 1.1.1.21), encoded by GRE3.
- NAD + D-arabinitol → D-xylulose + H+ + NADH in the cytoplasm. D-arabinitol:NAT 4-oxidoreductase (EC 1.1.1.11), no gene assigned. NOTES: added after the Biolog update (PR #149); rhea:17921;D-arabinose_C Source

Genes: GRE3, YHL012W, UGP1, XYL2, XKS1